One subsystem of Brevundimonas-naejangsanensis (paromita98/RECONSTRUCTION-OF-GENOME-SCALE-METABOLIC-MODEL), a genome-scale metabolic model of Brevundimonas naejangsanensis: 10 reactions and 1 gene.

1. quinone reductase, EC 1.6.5.2
   H+ + NADH + Menaquinone 7 -> NAD + mql7  (cytosol)
   Genes: NZ_CP032707_1_2667217_2666618

2. NADH:quinone oxidoreductase, EC 1.6.5.2
   H+ + NADH + Chinone -> NAD + Quinol  (cytosol)
   Genes: NZ_CP032707_1_2667217_2666618

3. quinone reductase, EC 1.6.5.2
   H+ + NADH + 2-Demethylmenaquinone 8 -> NAD + 2-Demethylmenaquinol 8  (cytosol)
   Genes: NZ_CP032707_1_2667217_2666618

4. quinone reductase, EC 1.6.5.2
   H+ + NADPH + Ubiquinone-8 -> NADP + Ubiquinol-8  (cytosol)
   Genes: NZ_CP032707_1_2667217_2666618

5. quinone reductase, EC 1.6.5.2
   H+ + NADPH + 2-Demethylmenaquinone 8 -> NADP + 2-Demethylmenaquinol 8  (cytosol)
   Genes: NZ_CP032707_1_2667217_2666618

6. quinone reductase, EC 1.6.5.2
   H+ + NADPH + Menaquinone6 -> NADP + Menaquinol6  (cytosol)
   Genes: NZ_CP032707_1_2667217_2666618

7. quinone reductase, EC 1.6.5.2
   H+ + NADPH + 2-demethylmenaquinone-6 -> NADP + 2-[(2E,6E,10E,14E,18E)-3,7,11,15,19,23-hexamethyltetracosa-2,6,10,14,18,22-hexaen-1-yl]naphthalene-1,4-diol  (cytosol)
   Genes: NZ_CP032707_1_2667217_2666618

8. quinone reductase, EC 1.6.5.2
   H+ + NADH + 2-demethylmenaquinone-6 -> NAD + 2-[(2E,6E,10E,14E,18E)-3,7,11,15,19,23-hexamethyltetracosa-2,6,10,14,18,22-hexaen-1-yl]naphthalene-1,4-diol  (cytosol)
   Genes: NZ_CP032707_1_2667217_2666618

9. quinone reductase, EC 1.6.5.2
   H+ + NADH + Menaquinone6 -> NAD + Menaquinol6  (cytosol)
   Genes: NZ_CP032707_1_2667217_2666618

10. quinone reductase, EC 1.6.5.2
   H+ + NADH + Ubiquinone-8 -> NAD + Ubiquinol-8  (cytosol)
   Genes: NZ_CP032707_1_2667217_2666618

Subsystem: vitamin K-epoxide cycle